A KEGG organism pathway
Organism: Klebsiella michiganensis HKOPL1 (Prokaryotes > Bacteria > Enterobacteria > Klebsiella)
Derived from the reference map by orthology, which does not show that the pathway is active here.

## Genes
lacZ (J415_16175): beta-D-galactosidase [K01190; EC 3.2.1.23]
ebgA (J415_06530): cryptic beta-D-galactosidase subunit alpha [K12111; EC 3.2.1.23]
J415_06525: Evolved beta-D-galactosidase [K12112]
J415_16555: L-asparaginase [K01444; EC 3.5.1.26]

The pathway described above: Other glycan degradation - Klebsiella michiganensis HKOPL1
KEGG pathway koy00511
Class: Metabolism > Glycan biosynthesis and metabolism
